Pyrimidine metabolism in an organism or community that the file does not name
Subsystem of B theta (franciscozorrilla/Chalmers-iGEM2018), a genome-scale metabolic model of an organism or community that the file does not name. It holds 21 reactions.

- ATP + Cytidine → ADP + CMP in the c_bth. ATP:cytidine 5'-phosphotransferase (EC 2.7.1.48), no gene assigned.
- Cytidine + UTP → CMP + UDP in the c_bth. UTP:cytidine 5'-phosphotransferase (EC 2.7.1.48), no gene assigned.
- Cytidine + GTP → CMP + GDP in the c_bth. GTP:cytidine 5'-phosphotransferase (EC 2.7.1.48), no gene assigned.
- 2 ATP + L-Glutamine + H2O + Bicarbonate → 2 ADP + Carbamoyl phosphate + L-Glutamate + Phosphate in the c_bth. hydrogen-carbonate:L-glutamine amido-ligase (ADP-forming, (EC 6.3.5.5), no gene assigned.
- Cytidine + ITP → CMP + IDP in the c_bth. ITP:cytidine 5'-phosphotransferase (EC 2.7.1.48), no gene assigned.
- Cytidine + dATP → CMP + dADP in the c_bth. dATP:cytidine 5'-phosphotransferase (EC 2.7.1.48), no gene assigned.
- Cytidine + H2O → Ammonium + Uridine in the c_bth. Cytidine aminohydrolase (EC 3.5.4.5), no gene assigned.
- ATP + Uridine → ADP + UMP in the c_bth. ATP:uridine 5'-phosphotransferase (EC 2.7.1.48), no gene assigned.
- Uridine + UTP → UDP + UMP in the c_bth. UTP:uridine 5'-phosphotransferase (EC 2.7.1.48), no gene assigned.
- GTP + Uridine → GDP + UMP in the c_bth. GTP:uridine 5'-phosphotransferase (EC 2.7.1.48), no gene assigned.
- ITP + Uridine → IDP + UMP in the c_bth. ITP:uridine 5'-phosphotransferase (EC 2.7.1.48), no gene assigned.
- dATP + Uridine → dADP + UMP in the c_bth. dATP:uridine 5'-phosphotransferase (EC 2.7.1.48), no gene assigned.
- dGTP + Uridine → dGDP + UMP in the c_bth. dGTP:uridine 5'-phosphotransferase (EC 2.7.1.48), no gene assigned.
- dTTP + Uridine → dTDP + UMP in the c_bth. dTTP:uridine 5'-phosphotransferase (EC 2.7.1.48), no gene assigned.
- dCTP + Uridine → dCDP + UMP in the c_bth. dCTP:uridine 5'-phosphotransferase (EC 2.7.1.48), no gene assigned.
- dUTP + Uridine → dUDP + UMP in the c_bth. dUTP:uridine 5'-phosphotransferase (EC 2.7.1.48), no gene assigned.
- Cytidine + dGTP → CMP + dGDP in the c_bth. dGTP:cytidine 5'-phosphotransferase (EC 2.7.1.48), no gene assigned.
- Cytidine + dTTP → CMP + dTDP in the c_bth. dTTP:cytidine 5'-phosphotransferase (EC 2.7.1.48), no gene assigned.
- Cytidine + dCTP → CMP + dCDP in the c_bth. dCTP:cytidine 5'-phosphotransferase (EC 2.7.1.48), no gene assigned.
- Cytidine + dUTP → CMP + dUDP in the c_bth. dUTP:cytidine 5'-phosphotransferase (EC 2.7.1.48), no gene assigned.
- Deoxycytidine + H2O → Deoxyuridine + Ammonium in the c_bth. Deoxycytidine aminohydrolase (EC 3.5.4.5, 3.5.4.14), no gene assigned.